Transport in Saccharomyces cerevisiae S288C (part 1 of 26)
Subsystem of Model Exported from COBRA Toolbox (hongzhonglu/large_scale_yeast_proteomics_analysis), a genome-scale metabolic model of Saccharomyces cerevisiae S288C. It holds 3822 reactions and 554 genes.
The model file names no subsystems; reactions are grouped by the subsystem or pathway that their identifiers have in BiGG, VMH, KEGG or MetaCyc, so a group may be only a fragment of its pathway.

1. 1,3-beta-glucan synthase
   UDP-D-glucose [cytoplasm] + 2.08741e-05 YGR032W [cytoplasm] -> H+ [cytoplasm] + (1->3)-beta-D-glucan [cell envelope] + UDP [cytoplasm]
   Genes: GSC2 [YGR032W]

2. (1->3)-beta-D-glucan transport
   (1->3)-beta-D-glucan [cell envelope] <-> (1->3)-beta-D-glucan [cytoplasm]

3. carbohydrate pseudoreaction
   0.748515 (1->3)-beta-D-glucan [cell envelope] + 0.250092 (1->6)-beta-D-glucan [cell envelope] + 0.138276 trehalose [cytoplasm] + 0.361415 glycogen [cytoplasm] + 0.71094 mannan [cytoplasm] -> carbohydrate [cytoplasm]

4. 1,3-beta-glucan synthase
   UDP-D-glucose [cytoplasm] + 1.42228e-05 YMR306W [cytoplasm] -> H+ [cytoplasm] + (1->3)-beta-D-glucan [cell envelope] + UDP [cytoplasm]
   Genes: FKS3 [YMR306W]

5. 1,3-beta-glucan synthase
   UDP-D-glucose [cytoplasm] + 4.36363e-05 YCR034W [cytoplasm] + 4.36363e-05 YLR342W [cytoplasm] -> H+ [cytoplasm] + (1->3)-beta-D-glucan [cell envelope] + UDP [cytoplasm]
   Genes: FKS1 [YLR342W] and ELO2 [YCR034W]

6. 1,6-beta-glucan synthase
   UDP-D-glucose [cytoplasm] + 3.44033e-06 YGR143W [cytoplasm] -> H+ [cytoplasm] + UDP [cytoplasm] + (1->6)-beta-D-glucan [cell envelope]
   Genes: SKN1 [YGR143W]

7. 1,6-beta-glucan synthase
   UDP-D-glucose [cytoplasm] + 1.89317e-06 YPR159W [cytoplasm] -> H+ [cytoplasm] + UDP [cytoplasm] + (1->6)-beta-D-glucan [cell envelope]
   Genes: KRE6 [YPR159W]

8. 3-hexaprenyl-4-hydroxy-5-methoxybenzoate decarboxylase
   H+ [mitochondrion] + 3-hexaprenyl-4-hydroxy-5-methoxybenzoic acid [mitochondrion] + 4.29481e-05 YDR538W [cytoplasm] + 8.58961e-05 YDR539W [cytoplasm] -> CO2 [mitochondrion] + 2-hexaprenyl-6-methoxyphenol [mitochondrion]
   Genes: PAD1 [YDR538W] and FDC1 [YDR539W]

9. acid phosphatase (secreted)
   FMN [extracellular] + H2O [extracellular] + 5.6349e-05 YBR093C [cytoplasm] -> phosphate [extracellular] + riboflavin [extracellular]
   Genes: PHO5 [YBR093C]

10. riboflavin transport
   riboflavin [extracellular] + 1.47304e-05 YOR306C [cytoplasm] -> riboflavin [cytoplasm]
   Genes: MCH5 [YOR306C]

11. riboflavin transport
   riboflavin [cytoplasm] -> riboflavin [mitochondrion]

12. riboflavin kinase
   ATP [mitochondrion] + riboflavin [mitochondrion] + 0.000595216 YDR236C [cytoplasm] -> H+ [mitochondrion] + ADP [mitochondrion] + FMN [mitochondrion]
   Genes: FMN1 [YDR236C]

13. FMN adenylyltransferase
   H+ [mitochondrion] + ATP [mitochondrion] + FMN [mitochondrion] + 0.00152562 YDL045C [cytoplasm] -> diphosphate [mitochondrion] + FAD [mitochondrion]
   Genes: FAD1 [YDL045C]

14. acid phosphatase (secreted)
   FMN [extracellular] + H2O [extracellular] + 7.56995e-05 YAR071W [cytoplasm] -> phosphate [extracellular] + riboflavin [extracellular]
   Genes: PHO11 [YAR071W]

15. acid phosphatase (secreted)
   FMN [extracellular] + H2O [extracellular] + 0.000177024 YBR092C [cytoplasm] -> phosphate [extracellular] + riboflavin [extracellular]
   Genes: PHO3 [YBR092C]

16. acid phosphatase (secreted)
   FMN [extracellular] + H2O [extracellular] + 6.72453e-06 YHR215W [cytoplasm] -> phosphate [extracellular] + riboflavin [extracellular]
   Genes: PHO12 [YHR215W]

17. acyl carrier protein synthase
   H2O [mitochondrion] + CoA [mitochondrion] + 3.55054e-06 YPL148C [cytoplasm] -> 2 H+ [mitochondrion] + adenosine 3',5'-bismonophosphate [mitochondrion] + pantetheine 4'-phosphate [mitochondrion]
   Genes: PPT2 [YPL148C]

18. adenosine 3',5'-bisphosphate transport
   adenosine 3',5'-bismonophosphate [mitochondrion] + 0.00010511 YPR011C [cytoplasm] -> adenosine 3',5'-bismonophosphate [cytoplasm]
   Genes: MRX21 [YPR011C]

19. adenosine 3',5'-bisphosphate transport
   adenosine 3',5'-bismonophosphate [cytoplasm] + 0.000365652 YPR011C [cytoplasm] -> adenosine 3',5'-bismonophosphate [mitochondrion]
   Genes: MRX21 [YPR011C]

20. PAP uniport
   adenosine 3',5'-bismonophosphate [extracellular] <-> adenosine 3',5'-bismonophosphate [cytoplasm]

21. panthetheine 4'-phosphate transport
   pantetheine 4'-phosphate [cytoplasm] <-> pantetheine 4'-phosphate [mitochondrion]

22. acyl-CoA oxidase (hexacosanoyl-CoA)
   oxygen [peroxisome] + hexacosanoyl-CoA [peroxisome] + 8.30244e-05 YGL205W [cytoplasm] -> hydrogen peroxide [peroxisome] + trans-hexacos-2-enoyl-CoA [peroxisome]
   Genes: POX1 [YGL205W]

23. 2-enoyl-CoA hydratase (3-hydroxyhexacosanoyl-CoA)
   trans-hexacos-2-enoyl-CoA [peroxisome] + H2O [peroxisome] + 1.1345e-05 YKR009C [cytoplasm] -> (S)-3-hydroxyhexacosanoyl-CoA [peroxisome]
   Genes: FOX2 [YKR009C]

24. 3-hydroxyacyl-CoA dehydrogenase (3-oxohexacosanoyl-CoA)
   NAD [peroxisome] + (S)-3-hydroxyhexacosanoyl-CoA [peroxisome] + 5.79806e-05 YKR009C [cytoplasm] -> H+ [peroxisome] + NADH [peroxisome] + 3-oxohexacosanoyl-CoA [peroxisome]
   Genes: FOX2 [YKR009C]

25. acetyl-CoA C-acyltransferase (tetracosanoyl-CoA)
   CoA [peroxisome] + 3-oxohexacosanoyl-CoA [peroxisome] + 0.000823594 YIL160C [cytoplasm] -> acetyl-CoA [peroxisome] + tetracosanoyl-CoA [peroxisome]
   Genes: POT1 [YIL160C]

26. carnitine O-acetyltransferase
   acetyl-CoA [peroxisome] + (R)-carnitine [peroxisome] + 8.9811e-05 YML042W [cytoplasm] -> CoA [peroxisome] + O-acetylcarnitine [peroxisome]
   Genes: CAT2 [YML042W]

27. acetylcarnitine transport
   O-acetylcarnitine [peroxisome] -> O-acetylcarnitine [cytoplasm]

28. carnithine-acetylcarnithine carrier
   O-acetylcarnitine [cytoplasm] + (R)-carnitine [mitochondrion] + 3.40101e-06 YOR100C [cytoplasm] -> (R)-carnitine [cytoplasm] + O-acetylcarnitine [mitochondrion]
   Genes: CRC1 [YOR100C]

29. L-carnitine transport
   (R)-carnitine [cytoplasm] + 6.80199e-05 YBR132C [cytoplasm] -> (R)-carnitine [extracellular]
   Genes: AGP2 [YBR132C]

30. L-carnitine transport
   (R)-carnitine [extracellular] + 0.000224342 YBR132C [cytoplasm] -> (R)-carnitine [cytoplasm]
   Genes: AGP2 [YBR132C]

31. carnitine transport
   (R)-carnitine [cytoplasm] -> (R)-carnitine [peroxisome]

32. carnitine-acetylcarnitine carrier
   (R)-carnitine [cytoplasm] + O-acetylcarnitine [peroxisome] -> O-acetylcarnitine [cytoplasm] + (R)-carnitine [peroxisome]

33. O-acetylcarnintine transport into mitochondria
   O-acetylcarnitine [cytoplasm] + 2.30191e-06 YOR100C [cytoplasm] -> O-acetylcarnitine [mitochondrion]
   Genes: CRC1 [YOR100C]

34. carnitine O-acetyltransferase
   CoA [mitochondrion] + O-acetylcarnitine [mitochondrion] + 4.05468e-06 YML042W [cytoplasm] -> acetyl-CoA [mitochondrion] + (R)-carnitine [mitochondrion]
   Genes: CAT2 [YML042W]

35. L-carnitine transport
   (R)-carnitine [mitochondrion] + 1.08816e-05 YOR100C [cytoplasm] -> (R)-carnitine [cytoplasm]
   Genes: CRC1 [YOR100C]

36. 2-isopropylmalate synthase
   H2O [mitochondrion] + 3-methyl-2-oxobutanoate [mitochondrion] + acetyl-CoA [mitochondrion] + 2.45891e-05 YNL104C [cytoplasm] -> H+ [mitochondrion] + 2-isopropylmalate [mitochondrion] + CoA [mitochondrion]
   Genes: LEU4 [YNL104C]

37. 2-isopropylmalate transport
   2-isopropylmalate [mitochondrion] + 0.000163892 YKL120W [cytoplasm] -> 2-isopropylmalate [cytoplasm]
   Genes: OAC1 [YKL120W]

38. 2-isopropylmalate transport
   2-isopropylmalate [cytoplasm] <-> 2-isopropylmalate [extracellular]

39. 2-isopropylmalate transport
   2-isopropylmalate [cytoplasm] + 0.000103871 YKL120W [cytoplasm] -> 2-isopropylmalate [mitochondrion]
   Genes: OAC1 [YKL120W]

40. acetyl-CoA ACP transacylase
   acetyl-CoA [mitochondrion] + ACP1 [mitochondrion] + 4.2272e-06 YKL192C [cytoplasm] -> CoA [mitochondrion] + acetyl-ACP [mitochondrion]
   Genes: ACP1 [YKL192C]

41. acetyl-CoA C-acetyltransferase
   2 acetyl-CoA [mitochondrion] + 4.80768e-05 YPL028W [cytoplasm] -> CoA [mitochondrion] + acetoacetyl-CoA [mitochondrion]
   Genes: ERG10 [YPL028W]

42. acetyl-CoA C-acetyltransferase
   CoA [mitochondrion] + acetoacetyl-CoA [mitochondrion] + 0.000138052 YPL028W [cytoplasm] -> 2 acetyl-CoA [mitochondrion]
   Genes: ERG10 [YPL028W]

43. acetyl-Coa carboxylase
   ATP [mitochondrion] + acetyl-CoA [mitochondrion] + bicarbonate [mitochondrion] + 5.9373e-05 YMR207C [cytoplasm] -> H+ [mitochondrion] + phosphate [mitochondrion] + ADP [mitochondrion] + malonyl-CoA [mitochondrion]
   Genes: HFA1 [YMR207C]

44. malonyl-CoA-ACP transacylase
   ACP1 [mitochondrion] + malonyl-CoA [mitochondrion] + 4.56121e-06 YKL192C [cytoplasm] + 4.56121e-06 YOR221C [cytoplasm] -> CoA [mitochondrion] + carboxyacetyl-ACP [mitochondrion]
   Genes: ACP1 [YKL192C] and MCT1 [YOR221C]

45. acetyl-CoA hydrolase
   H2O [mitochondrion] + acetyl-CoA [mitochondrion] + 1.84282e-05 YBL015W [cytoplasm] -> H+ [mitochondrion] + CoA [mitochondrion] + acetate [mitochondrion]
   Genes: ACH1 [YBL015W]

46. acetyl-CoA synthetase
   ATP [mitochondrion] + CoA [mitochondrion] + acetate [mitochondrion] + 1.06523e-05 YAL054C [cytoplasm] -> AMP [mitochondrion] + acetyl-CoA [mitochondrion] + diphosphate [mitochondrion]
   Genes: ACS1 [YAL054C]

47. citrate synthase
   H2O [mitochondrion] + acetyl-CoA [mitochondrion] + oxaloacetate [mitochondrion] + 1.88667e-05 YNR001C [cytoplasm] -> H+ [mitochondrion] + CoA [mitochondrion] + citrate [mitochondrion]
   Genes: CIT1 [YNR001C]

48. citrate to cis-aconitate(3-)
   citrate [mitochondrion] + 1.96419e-07 YLR304C [cytoplasm] -> H2O [mitochondrion] + cis-aconitate [mitochondrion]
   Genes: ACO1 [YLR304C]

49. cis-aconitate(3-) to isocitrate
   H2O [mitochondrion] + cis-aconitate [mitochondrion] + 2.88499e-07 YLR304C [cytoplasm] -> isocitrate [mitochondrion]
   Genes: ACO1 [YLR304C]

50. cis-aconitate(3-) to isocitrate
   isocitrate [mitochondrion] + 4.96825e-05 YLR304C [cytoplasm] -> H2O [mitochondrion] + cis-aconitate [mitochondrion]
   Genes: ACO1 [YLR304C]

51. citrate to cis-aconitate(3-)
   H2O [mitochondrion] + cis-aconitate [mitochondrion] + 2.02877e-06 YLR304C [cytoplasm] -> citrate [mitochondrion]
   Genes: ACO1 [YLR304C]

52. AKG transporter, mitochonrial
   2-oxoglutarate [cytoplasm] + citrate [mitochondrion] + 1.55434e-05 YMR241W [cytoplasm] -> 2-oxoglutarate [mitochondrion] + citrate [cytoplasm]
   Genes: YHM2 [YMR241W]

53. isoleucine transaminase
   2-oxoglutarate [mitochondrion] + L-isoleucine [mitochondrion] + 4.51016e-05 YHR208W [cytoplasm] -> L-glutamate [mitochondrion] + (S)-3-methyl-2-oxopentanoate [mitochondrion]
   Genes: BAT1 [YHR208W]

54. isoleucine transaminase
   L-glutamate [mitochondrion] + (S)-3-methyl-2-oxopentanoate [mitochondrion] + 0.000136985 YHR208W [cytoplasm] -> 2-oxoglutarate [mitochondrion] + L-isoleucine [mitochondrion]
   Genes: BAT1 [YHR208W]

55. L-alanine transaminase
   2-oxoglutarate [mitochondrion] + L-alanine [mitochondrion] + 2.09208e-05 YLR089C [cytoplasm] -> pyruvate [mitochondrion] + L-glutamate [mitochondrion]
   Genes: ALT1 [YLR089C]

56. acteylornithine transaminase
   L-glutamate [mitochondrion] + 2-acetamido-5-oxopentanoate [mitochondrion] + 4.05675e-05 YOL140W [cytoplasm] -> 2-oxoglutarate [mitochondrion] + N(2)-acetyl-L-ornithine [mitochondrion]
   Genes: ARG8 [YOL140W]

57. L-erythro-4-hydroxyglutamate:2-oxoglutarate aminotransferase
   2-oxoglutarate [mitochondrion] + erythro-4-hydroxy-L-glutamic acid [mitochondrion] + 1.35133e-05 YKL106W [cytoplasm] -> L-glutamate [mitochondrion] + 4-hydroxy-2-oxoglutarate [mitochondrion]
   Genes: AAT1 [YKL106W]

58. 4-hydroxy-2-oxoglutarate transport
   4-hydroxy-2-oxoglutarate [cytoplasm] <-> 4-hydroxy-2-oxoglutarate [mitochondrion]

59. aspartate transaminase
   L-glutamate [mitochondrion] + oxaloacetate [mitochondrion] + 9.40888e-06 YKL106W [cytoplasm] -> 2-oxoglutarate [mitochondrion] + L-aspartate [mitochondrion]
   Genes: AAT1 [YKL106W]

60. leucine transaminase
   2-oxoglutarate [mitochondrion] + L-leucine [mitochondrion] + 0.000131017 YHR208W [cytoplasm] -> L-glutamate [mitochondrion] + 4-methyl-2-oxopentanoate [mitochondrion]
   Genes: BAT1 [YHR208W]

61. leucine transaminase
   L-glutamate [mitochondrion] + 4-methyl-2-oxopentanoate [mitochondrion] + 6.02406e-05 YHR208W [cytoplasm] -> 2-oxoglutarate [mitochondrion] + L-leucine [mitochondrion]
   Genes: BAT1 [YHR208W]

62. oxoglutarate dehydrogenase (lipoamide)
   H+ [mitochondrion] + 2-oxoglutarate [mitochondrion] + lipoamide [mitochondrion] + 3.26691e-06 YFL018C [cytoplasm] + 1.63345e-06 YDR148C [cytoplasm] + 1.63345e-06 YIL125W [cytoplasm] -> CO2 [mitochondrion] + S(8)-succinyldihydrolipoamide [mitochondrion]
   Genes: KGD2 [YDR148C] and LPD1 [YFL018C] and KGD1 [YIL125W]

63. oxoglutarate dehydrogenase (dihydrolipoamide S-succinyltransferase)
   CoA [mitochondrion] + S(8)-succinyldihydrolipoamide [mitochondrion] + 2.72111e-06 YFL018C [cytoplasm] + 1.36055e-06 YDR148C [cytoplasm] + 1.36055e-06 YIL125W [cytoplasm] -> succinyl-CoA [mitochondrion] + dihydrolipoamide [mitochondrion]
   Genes: KGD2 [YDR148C] and LPD1 [YFL018C] and KGD1 [YIL125W]

64. glycine-cleavage complex (lipoamide)
   NAD [mitochondrion] + dihydrolipoamide [mitochondrion] + 6.41773e-06 YFL018C [cytoplasm] + 3.20887e-06 YDR148C [cytoplasm] + 3.20887e-06 YIL125W [cytoplasm] -> H+ [mitochondrion] + NADH [mitochondrion] + lipoamide [mitochondrion]
   Genes: KGD2 [YDR148C] and LPD1 [YFL018C] and KGD1 [YIL125W]

65. 5-aminolevulinate synthase
   H+ [mitochondrion] + L-glycine [mitochondrion] + succinyl-CoA [mitochondrion] + 0.000171912 YDR232W [cytoplasm] -> CO2 [mitochondrion] + CoA [mitochondrion] + 5-aminolevulinate [mitochondrion]
   Genes: HEM1 [YDR232W]

66. 5-aminolevulinate transport
   5-aminolevulinate [cytoplasm] <-> 5-aminolevulinate [mitochondrion]

67. succinate-CoA ligase (ADP-forming)
   phosphate [mitochondrion] + succinyl-CoA [mitochondrion] + ADP [mitochondrion] + 6.05969e-06 YGR244C [cytoplasm] + 6.05969e-06 YOR142W [cytoplasm] -> ATP [mitochondrion] + CoA [mitochondrion] + succinate [mitochondrion]
   Genes: LSC2 [YGR244C] and LSC1 [YOR142W]

68. fumarate reductase
   H+ [mitochondrion] + FAD [mitochondrion] + succinate [mitochondrion] + 0.000344005 YEL047C [cytoplasm] -> fumarate [mitochondrion] + FADH2 [mitochondrion]
   Genes: FRD1 [YEL047C]

69. fumarase
   H2O [mitochondrion] + fumarate [mitochondrion] + 1.79754e-06 YPL262W [cytoplasm] -> (S)-malate [mitochondrion]
   Genes: FUM1 [YPL262W]

70. fumarase
   (S)-malate [mitochondrion] + 5.07806e-06 YPL262W [cytoplasm] -> H2O [mitochondrion] + fumarate [mitochondrion]
   Genes: FUM1 [YPL262W]

71. fumarate reductase
   fumarate [mitochondrion] + FADH2 [mitochondrion] + 4.02344e-05 YEL047C [cytoplasm] -> H+ [mitochondrion] + FAD [mitochondrion] + succinate [mitochondrion]
   Genes: FRD1 [YEL047C]

72. succinate dehydrogenase (ubiquinone-6)
   ubiquinone-6 [mitochondrion] + succinate [mitochondrion] + 1.08605e-05 YDR178W [cytoplasm] + 1.08605e-05 YJL045W [cytoplasm] + 1.08605e-05 YKL141W [cytoplasm] + 1.08605e-05 YLL041C [cytoplasm] -> ubiquinol-6 [mitochondrion] + fumarate [mitochondrion]
   Genes: SDH4 [YDR178W] and SDH9 [YJL045W] and SDH3 [YKL141W] and SDH2 [YLL041C]

73. succinate dehydrogenase (ubiquinone-6)
   ubiquinol-6 [mitochondrion] + fumarate [mitochondrion] + 2.03043e-05 YDR178W [cytoplasm] + 2.03043e-05 YJL045W [cytoplasm] + 2.03043e-05 YKL141W [cytoplasm] + 2.03043e-05 YLL041C [cytoplasm] -> ubiquinone-6 [mitochondrion] + succinate [mitochondrion]
   Genes: SDH4 [YDR178W] and SDH9 [YJL045W] and SDH3 [YKL141W] and SDH2 [YLL041C]

74. succinate dehydrogenase (ubiquinone-6)
   ubiquinone-6 [mitochondrion] + succinate [mitochondrion] + 1.23439e-05 YDR178W [cytoplasm] + 1.23439e-05 YKL141W [cytoplasm] + 1.23439e-05 YLL041C [cytoplasm] + 1.23439e-05 YKL148C [cytoplasm] -> ubiquinol-6 [mitochondrion] + fumarate [mitochondrion]
   Genes: SDH4 [YDR178W] and SDH3 [YKL141W] and SDH1 [YKL148C] and SDH2 [YLL041C]

75. succinate dehydrogenase (ubiquinone-6)
   ubiquinol-6 [mitochondrion] + fumarate [mitochondrion] + 1.76768e-05 YDR178W [cytoplasm] + 1.76768e-05 YKL141W [cytoplasm] + 1.76768e-05 YLL041C [cytoplasm] + 1.76768e-05 YKL148C [cytoplasm] -> ubiquinone-6 [mitochondrion] + succinate [mitochondrion]
   Genes: SDH4 [YDR178W] and SDH3 [YKL141W] and SDH1 [YKL148C] and SDH2 [YLL041C]

76. succinate dehydrogenase (ubiquinone-6)
   ubiquinone-6 [mitochondrion] + succinate [mitochondrion] + 0.000131774 YJL045W [cytoplasm] + 0.000131774 YKL141W [cytoplasm] + 0.000131774 YLL041C [cytoplasm] + 0.000131774 YLR164W [cytoplasm] -> ubiquinol-6 [mitochondrion] + fumarate [mitochondrion]
   Genes: SHH4 [YLR164W] and SDH9 [YJL045W] and SDH3 [YKL141W] and SDH2 [YLL041C]

77. succinate dehydrogenase (ubiquinone-6)
   ubiquinol-6 [mitochondrion] + fumarate [mitochondrion] + 2.65025e-05 YJL045W [cytoplasm] + 2.65025e-05 YKL141W [cytoplasm] + 2.65025e-05 YLL041C [cytoplasm] + 2.65025e-05 YLR164W [cytoplasm] -> ubiquinone-6 [mitochondrion] + succinate [mitochondrion]
   Genes: SHH4 [YLR164W] and SDH9 [YJL045W] and SDH3 [YKL141W] and SDH2 [YLL041C]

78. succinyl-CoA:acetate CoA transferase
   acetyl-CoA [mitochondrion] + succinate [mitochondrion] + 7.39282e-06 YBL015W [cytoplasm] -> succinyl-CoA [mitochondrion] + acetate [mitochondrion]
   Genes: ACH1 [YBL015W]

79. succinyl-CoA:acetate CoA transferase
   succinyl-CoA [mitochondrion] + acetate [mitochondrion] + 1.3731e-05 YBL015W [cytoplasm] -> acetyl-CoA [mitochondrion] + succinate [mitochondrion]
   Genes: ACH1 [YBL015W]

80. citrate synthase
   H2O [mitochondrion] + acetyl-CoA [mitochondrion] + oxaloacetate [mitochondrion] + 1.1914e-06 YPR001W [cytoplasm] -> H+ [mitochondrion] + CoA [mitochondrion] + citrate [mitochondrion]
   Genes: CIT3 [YPR001W]

81. citrate transport
   citrate [mitochondrion] + (S)-malate [cytoplasm] + 5.30815e-05 YBR291C [cytoplasm] -> citrate [cytoplasm] + (S)-malate [mitochondrion]
   Genes: CTP1 [YBR291C]

82. malate dehydrogenase
   NAD [mitochondrion] + (S)-malate [mitochondrion] + 2.45822e-06 YKL085W [cytoplasm] -> H+ [mitochondrion] + NADH [mitochondrion] + oxaloacetate [mitochondrion]
   Genes: MDH1 [YKL085W]

83. 2-methylcitrate synthase
   H2O [mitochondrion] + oxaloacetate [mitochondrion] + propionyl-CoA [mitochondrion] + 2.66615e-06 YPR001W [cytoplasm] -> H+ [mitochondrion] + CoA [mitochondrion] + 2-methylcitrate [mitochondrion]
   Genes: CIT3 [YPR001W]

84. aconitase
   2-methylcitrate [mitochondrion] + 1.2678e-05 YPR002W [cytoplasm] -> (2S,3R)-3-hydroxybutane-1,2,3-tricarboxylic acid [mitochondrion]
   Genes: PDH1 [YPR002W]

85. aconitase
   (2S,3R)-3-hydroxybutane-1,2,3-tricarboxylic acid [mitochondrion] + 8.23248e-05 YPR002W [cytoplasm] -> 2-methylcitrate [mitochondrion]
   Genes: PDH1 [YPR002W]

86. methylisocitrate lyase
   (2S,3R)-3-hydroxybutane-1,2,3-tricarboxylic acid [mitochondrion] + 7.89361e-06 YPR006C [cytoplasm] -> pyruvate [mitochondrion] + succinate [mitochondrion]
   Genes: ICL2 [YPR006C]

87. 2-aceto-2-hydroxybutanoate synthase
   pyruvate [mitochondrion] + H+ [mitochondrion] + 2-oxobutanoate [mitochondrion] + 2.98626e-06 YCL009C [cytoplasm] + 5.97252e-06 YMR108W [cytoplasm] -> (S)-2-acetyl-2-hydroxybutanoate [mitochondrion] + CO2 [mitochondrion]
   Genes: ILV6 [YCL009C] and ILV2 [YMR108W]

88. ketol-acid reductoisomerase (2-aceto-2-hydroxybutanoate)
   H+ [mitochondrion] + (S)-2-acetyl-2-hydroxybutanoate [mitochondrion] + NADPH [mitochondrion] + 0.000129782 YLR355C [cytoplasm] -> NADP(+) [mitochondrion] + (2R,3R)-2,3-dihydroxy-3-methylpentanoate [mitochondrion]
   Genes: ILV5 [YLR355C]

89. dihydroxy-acid dehydratase (2,3-dihydroxy-3-methylpentanoate)
   (2R,3R)-2,3-dihydroxy-3-methylpentanoate [mitochondrion] + 7.30986e-05 YJR016C [cytoplasm] -> H2O [mitochondrion] + (S)-3-methyl-2-oxopentanoate [mitochondrion]
   Genes: ILV3 [YJR016C]

90. 3-methyl-2-oxopentanoate transport
   (S)-3-methyl-2-oxopentanoate [cytoplasm] <-> (S)-3-methyl-2-oxopentanoate [mitochondrion]

91. aldehyde dehydrogenase (acetylaldehyde, NADP)
   H2O [mitochondrion] + NADP(+) [mitochondrion] + acetaldehyde [mitochondrion] + 8.50154e-05 YER073W [cytoplasm] -> 2 H+ [mitochondrion] + NADPH [mitochondrion] + acetate [mitochondrion]
   Genes: ALD5 [YER073W]

92. O3-acetyl-L-serine:hydrogen-sulfide 2-amino-2-carboxyethyltransferase; O3-acetyl-L-serine acetate-lyase (adding hydrogen sulfide)
   acetate [mitochondrion] + L-cysteine [mitochondrion] + 3.26381e-06 YGR012W [cytoplasm] -> O-acetyl-L-serine [mitochondrion] + hydrogen sulfide [mitochondrion]
   Genes: MCY1 [YGR012W]

93. O3-acetyl-L-serine:hydrogen-sulfide 2-amino-2-carboxyethyltransferase; O3-acetyl-L-serine acetate-lyase (adding hydrogen sulfide)
   O-acetyl-L-serine [mitochondrion] + hydrogen sulfide [mitochondrion] + 7.68679e-06 YGR012W [cytoplasm] -> acetate [mitochondrion] + L-cysteine [mitochondrion]
   Genes: MCY1 [YGR012W]

94. L-cysteine:sulfur-acceptor sulfurtransferase
   (sulfur carrier)-H [mitochondrion] + L-cysteine [mitochondrion] + 0.000167623 YCL017C [cytoplasm] -> L-alanine [mitochondrion] + (sulfur carrier)-SH [mitochondrion]
   Genes: NFS1 [YCL017C]

95. L-alanine transport
   L-alanine [mitochondrion] -> L-alanine [cytoplasm]

96. L-alanine transport
   H+ [cytoplasm] + L-alanine [cytoplasm] + 6.12878e-07 YBR068C [cytoplasm] -> H+ [extracellular] + L-alanine [extracellular]
   Genes: BAP2 [YBR068C]

97. L-alanine transport
   H+ [extracellular] + L-alanine [extracellular] + 2.62918e-06 YBR068C [cytoplasm] -> H+ [cytoplasm] + L-alanine [cytoplasm]
   Genes: BAP2 [YBR068C]

98. L-alanine transport
   H+ [cytoplasm] + L-alanine [cytoplasm] + 9.34189e-06 YCL025C [cytoplasm] -> H+ [extracellular] + L-alanine [extracellular]
   Genes: AGP1 [YCL025C]

99. L-alanine transport
   H+ [extracellular] + L-alanine [extracellular] + 6.64974e-05 YCL025C [cytoplasm] -> H+ [cytoplasm] + L-alanine [cytoplasm]
   Genes: AGP1 [YCL025C]

100. L-alanine transport
   H+ [cytoplasm] + L-alanine [cytoplasm] + 0.000225554 YDR046C [cytoplasm] -> H+ [extracellular] + L-alanine [extracellular]
   Genes: BAP3 [YDR046C]

101. L-alanine transport
   H+ [extracellular] + L-alanine [extracellular] + 8.76167e-05 YDR046C [cytoplasm] -> H+ [cytoplasm] + L-alanine [cytoplasm]
   Genes: BAP3 [YDR046C]

102. L-alanine transport
   H+ [cytoplasm] + L-alanine [cytoplasm] + 2.55632e-05 YKR039W [cytoplasm] -> H+ [extracellular] + L-alanine [extracellular]
   Genes: GAP1 [YKR039W]

103. L-alanine transport
   H+ [extracellular] + L-alanine [extracellular] + 7.07216e-06 YKR039W [cytoplasm] -> H+ [cytoplasm] + L-alanine [cytoplasm]
   Genes: GAP1 [YKR039W]

104. L-alanine transport
   H+ [cytoplasm] + L-alanine [cytoplasm] + 6.70124e-05 YOL020W [cytoplasm] -> H+ [extracellular] + L-alanine [extracellular]
   Genes: TAT2 [YOL020W]

105. L-alanine transport
   H+ [extracellular] + L-alanine [extracellular] + 8.74858e-06 YOL020W [cytoplasm] -> H+ [cytoplasm] + L-alanine [cytoplasm]
   Genes: TAT2 [YOL020W]

106. L-alanine transport
   H+ [cytoplasm] + L-alanine [cytoplasm] + 1.14369e-05 YOR348C [cytoplasm] -> H+ [extracellular] + L-alanine [extracellular]
   Genes: PUT4 [YOR348C]

107. L-alanine transport
   H+ [extracellular] + L-alanine [extracellular] + 3.96998e-05 YOR348C [cytoplasm] -> H+ [cytoplasm] + L-alanine [cytoplasm]
   Genes: PUT4 [YOR348C]

108. L-alanine transport
   H+ [cytoplasm] + L-alanine [cytoplasm] + 4.9776e-06 YPL265W [cytoplasm] -> H+ [extracellular] + L-alanine [extracellular]
   Genes: DIP5 [YPL265W]

109. L-alanine transport
   H+ [extracellular] + L-alanine [extracellular] + 2.6186e-05 YPL265W [cytoplasm] -> H+ [cytoplasm] + L-alanine [cytoplasm]
   Genes: DIP5 [YPL265W]

110. L-alanine transport in via proton symport
   H+ [cytoplasm] + L-alanine [cytoplasm] <-> H+ [vacuole] + L-alanine [vacuole]

111. Methionine aminopeptidase 2 (MAP 2) (MetAP 2) (EC 3.4.11.18) (Peptidase M)
   L-methionine [vacuole] + L-alanine [vacuole] + 0.000186658 YBL091C [cytoplasm] -> H2O [vacuole] + Met-Ala [vacuole]
   Genes: MAP2 [YBL091C]

112. Methionine aminopeptidase 2 (MAP 2) (MetAP 2) (EC 3.4.11.18) (Peptidase M)
   H2O [vacuole] + Met-Ala [vacuole] + 0.000162348 YBL091C [cytoplasm] -> L-methionine [vacuole] + L-alanine [vacuole]
   Genes: MAP2 [YBL091C]

113. Methionine aminopeptidase 2 (MAP 2) (MetAP 2) (EC 3.4.11.18) (Peptidase M)
   L-methionine [vacuole] + L-alanine [vacuole] + 2.43064e-05 YLR244C [cytoplasm] -> H2O [vacuole] + Met-Ala [vacuole]
   Genes: MAP1 [YLR244C]

114. Methionine aminopeptidase 2 (MAP 2) (MetAP 2) (EC 3.4.11.18) (Peptidase M)
   H2O [vacuole] + Met-Ala [vacuole] + 2.15593e-05 YLR244C [cytoplasm] -> L-methionine [vacuole] + L-alanine [vacuole]
   Genes: MAP1 [YLR244C]

115. L-methionine transport, vacuoluar
   L-methionine [cytoplasm] <-> L-methionine [vacuole]

116. Vacuolar aminopeptidase 1 (EC 3.4.11.22) (Aminopeptidase yscI) (Leucine aminopeptidase IV) (LAPIV) (Lysosomal aminopeptidase III) (Polypeptidase) (Vacuolar aminopeptidase I)
   L-alanine [vacuole] + L-glycine [vacuole] + 1.65086e-08 YKL103C [cytoplasm] -> H2O [vacuole] + Ala-Gly [vacuole]
   Genes: APE1 [YKL103C]

117. Vacuolar aminopeptidase 1 (EC 3.4.11.22) (Aminopeptidase yscI) (Leucine aminopeptidase IV) (LAPIV) (Lysosomal aminopeptidase III) (Polypeptidase) (Vacuolar aminopeptidase I)
   H2O [vacuole] + Ala-Gly [vacuole] + 4.94279e-08 YKL103C [cytoplasm] -> L-alanine [vacuole] + L-glycine [vacuole]
   Genes: APE1 [YKL103C]

118. Vacuolar aminopeptidase 1 (EC 3.4.11.22) (Aminopeptidase yscI) (Leucine aminopeptidase IV) (LAPIV) (Lysosomal aminopeptidase III) (Polypeptidase) (Vacuolar aminopeptidase I)
   L-leucine [vacuole] + L-alanine [vacuole] + 2.29383e-08 YKL103C [cytoplasm] -> H2O [vacuole] + Ala-Leu [vacuole]
   Genes: APE1 [YKL103C]

119. Vacuolar aminopeptidase 1 (EC 3.4.11.22) (Aminopeptidase yscI) (Leucine aminopeptidase IV) (LAPIV) (Lysosomal aminopeptidase III) (Polypeptidase) (Vacuolar aminopeptidase I)
   H2O [vacuole] + Ala-Leu [vacuole] + 1.16147e-08 YKL103C [cytoplasm] -> L-leucine [vacuole] + L-alanine [vacuole]
   Genes: APE1 [YKL103C]

120. L-leucine transport, vacuoluar
   L-leucine [vacuole] + 3.00661e-05 YCL038C [cytoplasm] -> L-leucine [cytoplasm]
   Genes: ATG22 [YCL038C]

121. L-leucine transport, vacuoluar
   L-leucine [cytoplasm] + 1.16494e-05 YCL038C [cytoplasm] -> L-leucine [vacuole]
   Genes: ATG22 [YCL038C]

122. L-leucine transport, vacuoluar
   H+ [vacuole] + L-leucine [vacuole] + 0.00088788 YKL146W [cytoplasm] -> H+ [cytoplasm] + L-leucine [cytoplasm]
   Genes: AVT3 [YKL146W]

123. L-leucine transport, vacuoluar
   L-leucine [cytoplasm] + H+ [vacuole] + 0.000300943 YJR001W [cytoplasm] -> H+ [cytoplasm] + L-leucine [vacuole]
   Genes: AVT1 [YJR001W]

124. L-leucine transport, vacuoluar
   H+ [vacuole] + L-leucine [vacuole] + 0.000287052 YNL101W [cytoplasm] -> H+ [cytoplasm] + L-leucine [cytoplasm]
   Genes: AVT4 [YNL101W]

125. L-leucine transport
   H+ [cytoplasm] + L-leucine [cytoplasm] + 4.70471e-06 YBR068C [cytoplasm] -> H+ [extracellular] + L-leucine [extracellular]
   Genes: BAP2 [YBR068C]

126. L-leucine transport
   H+ [extracellular] + L-leucine [extracellular] + 1.80321e-05 YBR068C [cytoplasm] -> H+ [cytoplasm] + L-leucine [cytoplasm]
   Genes: BAP2 [YBR068C]

127. L-leucine transport
   H+ [cytoplasm] + L-leucine [cytoplasm] + 0.000423243 YBR069C [cytoplasm] -> H+ [extracellular] + L-leucine [extracellular]
   Genes: TAT1 [YBR069C]

128. L-leucine transport
   H+ [extracellular] + L-leucine [extracellular] + 0.000145528 YBR069C [cytoplasm] -> H+ [cytoplasm] + L-leucine [cytoplasm]
   Genes: TAT1 [YBR069C]

129. L-leucine transport
   H+ [cytoplasm] + L-leucine [cytoplasm] + 1.92088e-05 YCL025C [cytoplasm] -> H+ [extracellular] + L-leucine [extracellular]
   Genes: AGP1 [YCL025C]

130. L-leucine transport
   H+ [extracellular] + L-leucine [extracellular] + 0.000165155 YCL025C [cytoplasm] -> H+ [cytoplasm] + L-leucine [cytoplasm]
   Genes: AGP1 [YCL025C]

131. L-leucine transport
   H+ [cytoplasm] + L-leucine [cytoplasm] + 9.73305e-05 YDR046C [cytoplasm] -> H+ [extracellular] + L-leucine [extracellular]
   Genes: BAP3 [YDR046C]

132. L-leucine transport
   H+ [extracellular] + L-leucine [extracellular] + 0.000461184 YDR046C [cytoplasm] -> H+ [cytoplasm] + L-leucine [cytoplasm]
   Genes: BAP3 [YDR046C]

133. L-leucine transport
   H+ [cytoplasm] + L-leucine [cytoplasm] + 2.04915e-05 YDR508C [cytoplasm] -> H+ [extracellular] + L-leucine [extracellular]
   Genes: GNP1 [YDR508C]

134. L-leucine transport
   H+ [extracellular] + L-leucine [extracellular] + 3.1496e-06 YDR508C [cytoplasm] -> H+ [cytoplasm] + L-leucine [cytoplasm]
   Genes: GNP1 [YDR508C]

135. L-leucine transport
   H+ [cytoplasm] + L-leucine [cytoplasm] + 9.12233e-06 YKR039W [cytoplasm] -> H+ [extracellular] + L-leucine [extracellular]
   Genes: GAP1 [YKR039W]

136. L-leucine transport
   H+ [extracellular] + L-leucine [extracellular] + 9.16563e-06 YKR039W [cytoplasm] -> H+ [cytoplasm] + L-leucine [cytoplasm]
   Genes: GAP1 [YKR039W]

137. Ala-Leu transport via proton symport (cytosol to vacuole)
   H+ [cytoplasm] + Ala-Leu [cytoplasm] <-> H+ [vacuole] + Ala-Leu [vacuole]

138. Glycine transport (vacuole)
   H+ [cytoplasm] + L-glycine [cytoplasm] <-> H+ [vacuole] + L-glycine [vacuole]

139. L-alanylglycine transport via proton antiport
   H+ [cytoplasm] + Ala-Gly [cytoplasm] <-> H+ [vacuole] + Ala-Gly [vacuole]

140. Met-Ala transport via proton symport (cytosol to vacuole)
   H+ [cytoplasm] + Met-Ala [cytoplasm] <-> H+ [vacuole] + Met-Ala [vacuole]

141. L-cysteine:sulfur-acceptor sulfurtransferase
   L-alanine [mitochondrion] + (sulfur carrier)-SH [mitochondrion] + 0.000587459 YCL017C [cytoplasm] -> (sulfur carrier)-H [mitochondrion] + L-cysteine [mitochondrion]
   Genes: NFS1 [YCL017C]

142. O-acetyl-L-serine transport
   O-acetyl-L-serine [cytoplasm] <-> O-acetyl-L-serine [mitochondrion]

143. hydrogen sulfide transport
   hydrogen sulfide [cytoplasm] <-> hydrogen sulfide [mitochondrion]

144. aldehyde dehydrogenase (acetylaldehyde, NADP)
   H2O [mitochondrion] + NADP(+) [mitochondrion] + acetaldehyde [mitochondrion] + 0.000189396 YOR374W [cytoplasm] -> 2 H+ [mitochondrion] + NADPH [mitochondrion] + acetate [mitochondrion]
   Genes: ALD4 [YOR374W]

145. aldehyde dehydrogenase (indole-3-acetaldehyde, NADP)
   H2O [mitochondrion] + NADP(+) [mitochondrion] + indol-3-ylacetaldehyde [mitochondrion] + 0.000145028 YER073W [cytoplasm] -> 2 H+ [mitochondrion] + NADPH [mitochondrion] + indole-3-acetate [mitochondrion]
   Genes: ALD5 [YER073W]

146. indole-3-acetate transport
   indole-3-acetate [cytoplasm] <-> indole-3-acetate [mitochondrion]

147. aldehyde dehydrogenase (indole-3-acetaldehyde, NADP)
   H2O [mitochondrion] + NADP(+) [mitochondrion] + indol-3-ylacetaldehyde [mitochondrion] + 0.00135616 YOR374W [cytoplasm] -> 2 H+ [mitochondrion] + NADPH [mitochondrion] + indole-3-acetate [mitochondrion]
   Genes: ALD4 [YOR374W]

148. malic enzyme (NADP)
   NADP(+) [mitochondrion] + (S)-malate [mitochondrion] + 1.45967e-05 YKL029C [cytoplasm] -> pyruvate [mitochondrion] + CO2 [mitochondrion] + NADPH [mitochondrion]
   Genes: MAE1 [YKL029C]

149. 2-aceto-2-hydroxybutanoate synthase
   pyruvate [mitochondrion] + H+ [mitochondrion] + 2-oxobutanoate [mitochondrion] + 7.29998e-05 YMR108W [cytoplasm] -> (S)-2-acetyl-2-hydroxybutanoate [mitochondrion] + CO2 [mitochondrion]
   Genes: ILV2 [YMR108W]

150. acetolactate synthase
   2 pyruvate [mitochondrion] + H+ [mitochondrion] + 6.15094e-06 YCL009C [cytoplasm] + 1.23019e-05 YMR108W [cytoplasm] -> CO2 [mitochondrion] + 2-acetyllactic acid [mitochondrion]
   Genes: ILV6 [YCL009C] and ILV2 [YMR108W]

151. acetohydroxy acid isomeroreductase
   H+ [mitochondrion] + 2-acetyllactic acid [mitochondrion] + NADPH [mitochondrion] + 8.48878e-05 YLR355C [cytoplasm] -> (R)-2,3-dihydroxy-3-methylbutanoate [mitochondrion] + NADP(+) [mitochondrion]
   Genes: ILV5 [YLR355C]

152. dihydroxy-acid dehydratase (2,3-dihydroxy-3-methylbutanoate)
   (R)-2,3-dihydroxy-3-methylbutanoate [mitochondrion] + 4.67224e-05 YJR016C [cytoplasm] -> H2O [mitochondrion] + 3-methyl-2-oxobutanoate [mitochondrion]
   Genes: ILV3 [YJR016C]

153. 3-methyl-2-oxobutanoate hydroxymethyltransferase
   H2O [mitochondrion] + 3-methyl-2-oxobutanoate [mitochondrion] + 5,10-methylenetetrahydrofolate [mitochondrion] + 0.000869151 YBR176W [cytoplasm] -> 2-dehydropantoate [mitochondrion] + THF [mitochondrion]
   Genes: ECM31 [YBR176W]

154. 2-dehydropantoate transport
   2-dehydropantoate [cytoplasm] <-> 2-dehydropantoate [mitochondrion]

155. formate-tetrahydrofolate ligase
   ATP [mitochondrion] + THF [mitochondrion] + formate [mitochondrion] + 5.70381e-06 YBR084W [cytoplasm] -> phosphate [mitochondrion] + ADP [mitochondrion] + 10-formyl-THF [mitochondrion]
   Genes: MIS1 [YBR084W]

156. formate-tetrahydrofolate ligase
   phosphate [mitochondrion] + ADP [mitochondrion] + 10-formyl-THF [mitochondrion] + 2.28852e-06 YBR084W [cytoplasm] -> ATP [mitochondrion] + THF [mitochondrion] + formate [mitochondrion]
   Genes: MIS1 [YBR084W]

157. formate transport
   formate [mitochondrion] -> formate [cytoplasm]

158. formate transport
   formate [cytoplasm] + 5.35271e-05 YNL065W [cytoplasm] -> formate [extracellular]
   Genes: AQR1 [YNL065W]

159. formate transport
   formate [extracellular] + 6.90601e-05 YNL065W [cytoplasm] -> formate [cytoplasm]
   Genes: AQR1 [YNL065W]

160. glycine hydroxymethyltransferase
   THF [mitochondrion] + L-serine [mitochondrion] + 3.2733e-06 YBR263W [cytoplasm] -> H2O [mitochondrion] + 5,10-methylenetetrahydrofolate [mitochondrion] + L-glycine [mitochondrion]
   Genes: SHM1 [YBR263W]

161. glycine hydroxymethyltransferase
   H2O [mitochondrion] + 5,10-methylenetetrahydrofolate [mitochondrion] + L-glycine [mitochondrion] + 0.000163386 YBR263W [cytoplasm] -> THF [mitochondrion] + L-serine [mitochondrion]
   Genes: SHM1 [YBR263W]

162. serine transport
   L-serine [mitochondrion] + 2.23483e-05 YDR508C [cytoplasm] -> L-serine [cytoplasm]
   Genes: GNP1 [YDR508C] Closed in the default model.

163. L-serine transport
   H+ [cytoplasm] + L-serine [cytoplasm] + 2.72254e-05 YCL025C [cytoplasm] -> H+ [extracellular] + L-serine [extracellular]
   Genes: AGP1 [YCL025C]

164. L-serine transport
   H+ [extracellular] + L-serine [extracellular] + 3.65197e-05 YCL025C [cytoplasm] -> H+ [cytoplasm] + L-serine [cytoplasm]
   Genes: AGP1 [YCL025C]

165. L-serine transport
   H+ [cytoplasm] + L-serine [cytoplasm] + 9.8918e-06 YDR508C [cytoplasm] -> H+ [extracellular] + L-serine [extracellular]
   Genes: GNP1 [YDR508C]

166. L-serine transport
   H+ [extracellular] + L-serine [extracellular] + 2.51839e-05 YDR508C [cytoplasm] -> H+ [cytoplasm] + L-serine [cytoplasm]
   Genes: GNP1 [YDR508C]

167. L-serine transport
   H+ [cytoplasm] + L-serine [cytoplasm] + 0.000103049 YFL055W [cytoplasm] -> H+ [extracellular] + L-serine [extracellular]
   Genes: AGP3 [YFL055W]

168. L-serine transport
   H+ [extracellular] + L-serine [extracellular] + 7.75046e-05 YFL055W [cytoplasm] -> H+ [cytoplasm] + L-serine [cytoplasm]
   Genes: AGP3 [YFL055W]

169. L-serine transport
   H+ [cytoplasm] + L-serine [cytoplasm] + 9.26168e-05 YKR039W [cytoplasm] -> H+ [extracellular] + L-serine [extracellular]
   Genes: GAP1 [YKR039W]

170. L-serine transport
   H+ [extracellular] + L-serine [extracellular] + 3.30871e-05 YKR039W [cytoplasm] -> H+ [cytoplasm] + L-serine [cytoplasm]
   Genes: GAP1 [YKR039W]

171. L-serine transport
   H+ [cytoplasm] + L-serine [cytoplasm] + 3.52676e-05 YPL265W [cytoplasm] -> H+ [extracellular] + L-serine [extracellular]
   Genes: DIP5 [YPL265W]

172. L-serine transport
   H+ [extracellular] + L-serine [extracellular] + 0.000212222 YPL265W [cytoplasm] -> H+ [cytoplasm] + L-serine [cytoplasm]
   Genes: DIP5 [YPL265W]

173. L-serine transport
   H+ [cytoplasm] + L-serine [cytoplasm] + 7.91819e-05 YDR105C [cytoplasm] -> H+ [extracellular] + L-serine [extracellular]
   Genes: TMS1 [YDR105C]

174. L-serine transport
   H+ [extracellular] + L-serine [extracellular] + 0.00131102 YDR105C [cytoplasm] -> H+ [cytoplasm] + L-serine [cytoplasm]
   Genes: TMS1 [YDR105C]

175. L-serine transport
   L-serine [cytoplasm] + 8.00701e-05 YKR039W [cytoplasm] -> L-serine [endoplasmic reticulum]
   Genes: GAP1 [YKR039W]

176. serine palmitotransferase
   H+ [endoplasmic reticulum] + palmitoyl-CoA [endoplasmic reticulum] + L-serine [endoplasmic reticulum] + 0.000318302 YDR062W [cytoplasm] + 0.000318302 YMR296C [cytoplasm] -> 3-ketosphinganine [endoplasmic reticulum] + CoA [endoplasmic reticulum] + CO2 [endoplasmic reticulum]
   Genes: LCB2 [YDR062W] and LCB1 [YMR296C]

177. 3-dehydrosphinganine reductase
   3-ketosphinganine [endoplasmic reticulum] + H+ [endoplasmic reticulum] + NADPH [endoplasmic reticulum] + 9.63615e-06 YBR265W [cytoplasm] -> NADP(+) [endoplasmic reticulum] + sphinganine [endoplasmic reticulum]
   Genes: TSC10 [YBR265W]

178. NADP(+) transport
   NADP(+) [cytoplasm] <-> NADP(+) [endoplasmic reticulum]

179. ceramide-1 synthase (24C)
   sphinganine [endoplasmic reticulum] + tetracosanoyl-CoA [endoplasmic reticulum] + 3.23626e-05 YHL003C [cytoplasm] + 3.23626e-05 YMR298W [cytoplasm] -> H+ [endoplasmic reticulum] + CoA [endoplasmic reticulum] + ceramide-1 (C24) [endoplasmic reticulum]
   Genes: LAG1 [YHL003C] and LIP1 [YMR298W]

180. ceramide-1 hydroxylase (24C)
   H+ [endoplasmic reticulum] + NADPH [endoplasmic reticulum] + ceramide-1 (C24) [endoplasmic reticulum] + oxygen [endoplasmic reticulum] + 1.07678e-05 YDR297W [cytoplasm] -> NADP(+) [endoplasmic reticulum] + ceramide-2 (C24) [endoplasmic reticulum] + H2O [endoplasmic reticulum]
   Genes: SUR2 [YDR297W]

181. ceramide-3 synthase (24C)
   H+ [endoplasmic reticulum] + NADPH [endoplasmic reticulum] + ceramide-2 (C24) [endoplasmic reticulum] + oxygen [endoplasmic reticulum] + 0.000149131 YMR272C [cytoplasm] -> NADP(+) [endoplasmic reticulum] + H2O [endoplasmic reticulum] + ceramide-3 (C24) [endoplasmic reticulum]
   Genes: SCS7 [YMR272C]